A KEGG organism pathway
Organism: Pseudonocardia sp. EC080610-09 (Prokaryotes > Bacteria > Actinomycetota > Pseudonocardia)
Projected from a reference pathway through KEGG orthologs, so not all of it need apply to this organism.

## Reactions
L-Tyrosine <=> 3-(4-Hydroxyphenyl)pyruvate. L-Tyrosine + 2-Oxoglutarate <=> 3-(4-Hydroxyphenyl)pyruvate + L-Glutamate (R00734, EC 2.6.1.9). Catalysed by histidinol-phosphate aminotransferase: AD006_22510, AD006_04595, AD006_23030.
Prephenate => 3-(4-Hydroxyphenyl)pyruvate. Prephenate + NAD+ <=> 3-(4-Hydroxyphenyl)pyruvate + CO2 + NADH + H+ (R01728, EC 1.3.1.12). Catalysed by prephenate dehydrogenase: AD006_04005.

This pathway is Novobiocin biosynthesis - Pseudonocardia sp. EC080610-09.
KEGG pathway pseq00401
Class: Metabolism > Biosynthesis of other secondary metabolites
